1244529.3 (emmamglass/PATHGENN): Exchange and demand reactions
Organism: Campylobacter fetus subsp. testudinum Sp3
50 reactions.

Boundary reactions, extracellular, both ways: Folate; Fe2+; Riboflavin; Guanosine; D-Fructose; L-Leucine; L-Histidine; BIOT; Citrate; Na+; L-Phenylalanine; Mn2+; Mg; Phosphate; L-Tryptophan; L-Methionine; Nicotinamide; L-Tyrosine; L-Valine; PAN; Thiamin; Citrulline; Pyridoxol; Deoxyadenosine; L-Proline; Co2+; K+; Tetrathionate; L-Cysteine; Ca2+; Oxaloacetate; Cl-; H+; H2O; D-glucose-6-phosphate; Sulfite; methymenaquinol 7; L-Alanine; L-Arginine; L-Asparagine; L-Aspartate; L-Glutamine; L-Glutamate; Glycine; L-Isoleucine; L-Lysine; L-Serine; L-Threonine; D-Glucose.

Boundary reactions, cytosol, leaves the system: Biomass.